One subsystem of nim1_transposed_filled_constrained (YahyaFarooqi/AntiGEM), a genome-scale metabolic model of Bacillus subtilis subsp. subtilis str. 168: 16 reactions and 15 genes.
The model file names no subsystems; reactions are grouped by the subsystem or pathway that their identifiers have in BiGG, VMH, KEGG or MetaCyc, so a group may be only a fragment of its pathway.

reaction | equation | compartment | EC | gene rule | PMID
Aspartate carbamoyltransferase | L-Aspartate + Carbamoyl phosphate => N-Carbamoyl-L-aspartate + H+ + Phosphate | cytosol | 2.1.3.2 | pyrB | -
Dihydroorotase | N-Carbamoyl-L-aspartate + H+ => (S)-Dihydroorotate + H2O | cytosol | 3.5.2.3 | pyrC | -
Dihydoorotic acid dehydrogenase  irreversible | (S)-Dihydroorotate + O2 => Hydrogen peroxide + Orotate | cytosol | 1.3.99.11 | pyrK and pyrD | -
Orotate phosphoribosyltransferase | Orotate + 5-Phospho-alpha-D-ribose 1-diphosphate => Orotidine 5'-phosphate + Diphosphate | cytosol | 2.4.2.10 | pyrE | -
Orotidine-5'-phosphate decarboxylase | H+ + Orotidine 5'-phosphate => CO2 + UMP | cytosol | 4.1.1.23 | pyrF | -
Glutamine phosphoribosyldiphosphate amidotransferase | L-Glutamine + H2O + 5-Phospho-alpha-D-ribose 1-diphosphate => L-Glutamate + Diphosphate + 5-Phospho-beta-D-ribosylamine | cytosol | 2.4.2.14 | purF | -
Phosphoribosylglycinamide synthase | ATP + Glycine + 5-Phospho-beta-D-ribosylamine => ADP + N1-(5-Phospho-D-ribosyl)glycinamide + H+ + Phosphate | cytosol | 6.3.4.13 | purD | -
Phosphoribosylglycinamide formyltransferase | 10-Formyltetrahydrofolate + N1-(5-Phospho-D-ribosyl)glycinamide => N2-Formyl-N1-(5-phospho-D-ribosyl)glycinamide + H+ + 5,6,7,8-Tetrahydrofolate | cytosol | 2.1.2.2 | purN | -
Phosphoribosylaminoimidazolesuccinocarboxamide synthase | 5-amino-1-(5-phospho-D-ribosyl)imidazole-4-carboxylate + L-Aspartate + ATP => (S)-2-[5-Amino-1-(5-phospho-D-ribosyl)imidazole-4-carboxamido]succinate + ADP + H+ + Phosphate | cytosol | 6.3.2.6 | purC | -
Adenylosuccinate lyase | (S)-2-[5-Amino-1-(5-phospho-D-ribosyl)imidazole-4-carboxamido]succinate => 5-Amino-1-(5-Phospho-D-ribosyl)imidazole-4-carboxamide + Fumarate | cytosol | 4.3.2.2 | purB | -
Phosphoribosylaminoimidazolecarboxamide formyltransferase | 10-Formyltetrahydrofolate + 5-Amino-1-(5-Phospho-D-ribosyl)imidazole-4-carboxamide => 5-Formamido-1-(5-phospho-D-ribosyl)imidazole-4-carboxamide + 5,6,7,8-Tetrahydrofolate | cytosol | 2.1.2.3 | purH | -
IMP cyclohydrolase | 5-Formamido-1-(5-phospho-D-ribosyl)imidazole-4-carboxamide => H2O + IMP | cytosol | 2.1.2.3, 3.5.4.10 | purH | -
Adenylosuccinate synthase | L-Aspartate + GTP + IMP => N6-(1,2-Dicarboxyethyl)-AMP + GDP + 2 H+ + Phosphate | cytosol | 6.3.4.4 | purA | -
Adenylsuccinate lyase | N6-(1,2-Dicarboxyethyl)-AMP => AMP + Fumarate | cytosol | 4.3.2.2 | purB | -
IMP dehydrogenase | H2O + IMP + NAD+ => H+ + NADH + Xanthosine 5'-phosphate | cytosol | 1.1.1.205 | guaB | -
GMP synthase | ATP + L-Glutamine + H2O + Xanthosine 5'-phosphate => AMP + L-Glutamate + GMP + 2 H+ + Diphosphate | cytosol | 6.3.5.2 | guaA | -

Subsystem: Purine and Pyrimidine Biosynthesis